Propanoate metabolism in Listeria monocytogenes J0161
Subsystem of Listeria monocytogenes J0161 (ModelSEED/ProjectNotebooks), a genome-scale metabolic model of Listeria monocytogenes J0161. It holds 5 reactions and 9 genes.
The model file names no subsystems; reactions are grouped by the subsystem or pathway that their identifiers have in BiGG, VMH, KEGG or MetaCyc, so a group may be only a fragment of its pathway.

- Propionate + ATP + H+ <=> ADP + Propionyl phosphate in the cytosol. ATP:acetate phosphotransferase (EC 2.7.2.1, 2.7.2.15), encoded by peg_808 or peg_2402.
- Phosphate + H+ + Propionyl-CoA <=> Propionyl phosphate + CoA in the cytosol. acetyl-CoA:phosphate acetyltransferase (EC 2.3.1.-, 2.3.1.222, 2.3.1.8), encoded by peg_323.
- Glycerone-phosphate => Phosphate + H+ + 2-Oxopropanal in the cytosol. Glycerone-phosphate phospho-lyase (EC 4.2.3.3), encoded by peg_114.
- CoA + 2-Oxobutyrate <=> Propionyl-CoA + Formate in the cytosol. Acetyl-CoA:formate C-acetyltransferase (EC 2.3.1.-, 2.3.1.54), encoded by peg_1147 or peg_125.
- 1,2-Propanediol => H2O + Propanal in the cytosol. Propane-1,2-diol hydro-lyase (EC 4.2.1.28), encoded by peg_2416 or peg_2418 or peg_2417.